Purine synthesis in Salmonella enterica subsp enterica serovar Newport str Levine 15
Subsystem of AGORA2 Salmonella enterica subsp enterica serovar Newport str Levine 15, a genome-scale metabolic model of Salmonella enterica subsp enterica serovar Newport str Levine 15, version 2.01. It holds 13 reactions and 14 genes.

1. adenylsuccinate lyase, EC 4.3.2.2
   N6-(1,2-Dicarboxyethyl)-AMP <-> AMP + Fumarate  (cytosol)
   Genes: (SEENLE15_RS14560 or WP_000423763.1) or (WP_000423763.1 or SEENLE15_RS14560)

2. adenylosuccinate lyase, EC 4.3.2.2
   (S)-2-[5-Amino-1-(5-phospho-D-ribosyl)imidazole-4-carboxamido]succinate <-> 5-Amino-1-(5-Phospho-D-ribosyl)imidazole-4-carboxamide + Fumarate  (cytosol)
   Genes: (WP_000423763.1 or SEENLE15_RS14560) or (SEENLE15_RS14560 or WP_000423763.1)

3. Phosphoribosylaminoimidazolecarboxamide Formyltransferase, EC 2.1.2.3
   10-Formyltetrahydrofolate + 5-Amino-1-(5-Phospho-D-ribosyl)imidazole-4-carboxamide <-> 5-Formamido-1-(5-phospho-D-ribosyl)imidazole-4-carboxamide + 5,6,7,8-Tetrahydrofolate  (cytosol)
   Genes: 930779.3.4661_12.peg

4. IMP Cyclohydrolase, EC 2.1.2.3, 3.5.4.10
   Water + IMP <-> 5-Formamido-1-(5-phospho-D-ribosyl)imidazole-4-carboxamide  (cytosol)
   Genes: 930779.3.4661_12.peg

5. Glutamine Phosphoribosyldiphosphate Amidotransferase, EC 2.4.2.14
   L-glutamine + Water + 5-Phospho-alpha-D-ribose 1-diphosphate -> L-glutamate + Diphosphate + 5-Phospho-beta-D-ribosylamine  (cytosol)
   Genes: 930779.3.330.peg

6. phosphoribosylglycinamide synthetase, EC 6.3.4.13
   ATP + Glycine + 5-Phospho-beta-D-ribosylamine -> ADP + N1-(5-Phospho-D-ribosyl)glycinamide + proton + hydrogenphosphate  (cytosol)
   Genes: 930779.3.4662.peg

7. phosphoribosylglycinamide formyltransferase, irreversible, EC 2.1.2.2
   10-Formyltetrahydrofolate + N1-(5-Phospho-D-ribosyl)glycinamide -> N2-Formyl-N1-(5-phospho-D-ribosyl)glycinamide + proton + 5,6,7,8-Tetrahydrofolate  (cytosol)
   Genes: 930779.3.2599_4.peg or 930779.3.4566_3.peg

8. Phosphoribosylformylglycinamidine Synthase, EC 6.3.5.3
   ATP + N2-Formyl-N1-(5-phospho-D-ribosyl)glycinamide + L-glutamine + Water -> ADP + 2-(Formamido)-N1-(5-phospho-D-ribosyl)acetamidine + L-glutamate + proton + hydrogenphosphate  (cytosol)
   Genes: 930779.3.4635_5_6.peg or 930779.3.4635_5_6.peg

9. phosphoribosylaminoimidazole synthase, EC 6.3.3.1
   ATP + 2-(Formamido)-N1-(5-phospho-D-ribosyl)acetamidine -> ADP + 5-amino-1-(5-phospho-D-ribosyl)imidazole + 2 proton + hydrogenphosphate  (cytosol)
   Genes: 930779.3.4565_8.peg

10. Phosphoribosylaminoimidazole carboxylase, EC 4.1.1.21
   5-amino-1-(5-phospho-D-ribosyl)imidazole + ATP + Bicarbonate -> 5-amino-1-(5-phospho-D-ribosyl)imidazole-4-carboxylate + ADP + proton + hydrogenphosphate  (cytosol)
   Genes: 930779.3.2974_9.peg

11. phosphoribosylaminoimidazolesuccinocarboxamide synthase, EC 6.3.2.6
   5-amino-1-(5-phospho-D-ribosyl)imidazole-4-carboxylate + L-aspartate + ATP -> (S)-2-[5-Amino-1-(5-phospho-D-ribosyl)imidazole-4-carboxamido]succinate + ADP + proton + hydrogenphosphate  (cytosol)
   Genes: 930779.3.4549_10.peg

12. GAR transformylase-T, EC 2.1.2.-
   ATP + Formate + N1-(5-Phospho-D-ribosyl)glycinamide -> ADP + N2-Formyl-N1-(5-phospho-D-ribosyl)glycinamide + proton + hydrogenphosphate  (cytosol)
   Genes: SEENLE15_RS10675 or WP_000173429.1

13. Insosine Kinase, EC 2.7.1.73
   ATP + Inosine -> ADP + proton + IMP  (cytosol)
   Genes: SEENLE15_RS18285